One subsystem of 213.62 (emmamglass/Bacterial_Pathogens_GENRE_Database), a genome-scale metabolic model of Helicobacter cinaedi: 3 reactions and 4 genes.
The model file names no subsystems; reactions are grouped by the subsystem or pathway that their identifiers have in BiGG, VMH, KEGG or MetaCyc, so a group may be only a fragment of its pathway.
Gene identifiers with a prefix, such as hcp:HCN_1709, appear to be sequence matches in KEGG and can belong to other species.

reaction | equation | compartment | EC | gene rule | PMID
Plasmanylcholine 2-acylhydrolase | 1-Radyl-2-acyl-sn-glycero-3-phosphocholine + H2O <=> Carboxylic acid + 1-Alkyl-sn-glycero-3-phosphocholine + H+ | cytosol | 3.1.1.4 | hcp:HCN_1709 or hbl:XJ32_07440 | -
Plasmenylethanolamine 2-acylhydrolase | Plasmenylethanolamine + H2O <=> 1-Alkenylglycerophosphoethanolamine + Carboxylic acid + H+ | cytosol | 3.1.1.4 | hcp:HCN_1709 or hbl:XJ32_07440 | -
R07385 | H2O + Plasmenylethanolamine <=> Aminoethanol + 2-Acyl-1-(1-alkenyl)-sn-glycero-3-phosphate + H+ | cytosol | 3.1.4.4 | hmr:Hipma_0927 or fsi:Flexsi_0525 | -

Genes: hcp:HCN_1709, hbl:XJ32_07440, hmr:Hipma_0927, fsi:Flexsi_0525

Subsystem: Ether lipid metabolism